Cardiolipin Biosynthesis CL(a-13:0/i-20:0/a-25:0/i-21:0) (SMP0047940, PW048846)

Organism: Homo sapiens
Category: Disease

Summary:
Cardiolipin (CL) is an important component of the inner mitochondrial membrane where it constitutes about 20% of the total lipid composition. It is essential for the optimal function of numerous enzymes that are involved in mitochondrial energy metabolism. (Wikipedia) Cardiolipin biosynthesis occurs mainly in the mitochondria, but there also exists an alternative synthesis route for CDP-diacylglycerol that takes place in the endoplasmic reticulum. This second route may supplement this pathway. All membrane-localized enzymes are coloured dark green in the image. First, dihydroxyacetone phosphate (or glycerone phosphate) from glycolysis is used by the cytosolic enzyme glycerol-3-phosphate dehydrogenase [NAD(+)] to synthesize sn-glycerol 3-phosphate. Second, the mitochondrial outer membrane enzyme glycerol-3-phosphate acyltransferase esterifies an acyl-group to the sn-1 position of sn-glycerol 3-phosphate to form 1-acyl-sn-glycerol 3-phosphate (lysophosphatidic acid or LPA). Third, the enzyme 1-acyl-sn-glycerol-3-phosphate acyltransferase converts LPA into phosphatidic acid (PA or 1,2-diacyl-sn-glycerol 3-phosphate) by esterifying an acyl-group to the sn-2 position of the glycerol backbone. PA is then transferred to the inner mitochondrial membrane to continue cardiolipin synthesis. Fourth, magnesium-dependent phosphatidate cytidylyltransferase catalyzes the conversion of PA into CDP-diacylglycerol. Fifth, CDP-diacylglycerol--glycerol-3-phosphate 3-phosphatidyltransferase synthesizes phosphatidylglycerophosphate (PGP). Sixth, phosphatidylglycerophosphatase and protein-tyrosine phosphatase dephosphorylates PGP to form phosphatidylglycerol (PG). Last, cardiolipin synthase catalyzes the synthesis of cardiolipin by transferring a phosphatidyl group from a second CDP-diacylglycerol to PG. It requires a divalent metal cation cofactor. Newly synthesized cardiolipins undergo remodeling, a process carried out by the enzyme tafazzin. A mutated tafazzin gene disrupts this post-synthetic remodeling and causes Barth syndrome (BTHS), an X-linked human disease (PMID: 16973164). BTHS patients seem to lack acyl specificity and consequently, many potential cardiolipin species can exist (PMID: 16226238).

Steps:
1. NADH + Dihydroxyacetone phosphate + Hydrogen Ion => NAD + Glycerol 3-phosphate; catalysed by Glycerol-3-phosphate dehydrogenase [NAD(+)], cytoplasmic (GPD1)
2. Anteisotridecanoyl-CoA + Glycerol 3-phosphate => Coenzyme A + LPA(a-13:0/0:0); catalysed by Glycerol-3-phosphate acyltransferase 1, mitochondrial (GPAM)
3. LPA(a-13:0/0:0) + Isoeicosanoyl-CoA => Coenzyme A + PA(a-13:0/i-20:0); catalysed by 1-acyl-sn-glycerol-3-phosphate acyltransferase epsilon (AGPAT5)
4. Cytidine triphosphate + PA(a-13:0/i-20:0) => CDP-DG(a-13:0/i-20:0) + Pyrophosphate; catalysed by Phosphatidate cytidylyltransferase 2 (CDS2); EC 2.7.7.41
5. CDP-DG(a-13:0/i-20:0) + Glycerol 3-phosphate => Cytidine monophosphate + PGP(a-13:0/i-20:0); catalysed by CDP-diacylglycerol--glycerol-3-phosphate 3-phosphatidyltransferase, mitochondrial (PGS1); EC 2.7.8.5
6. Water + PGP(a-13:0/i-20:0) => PG(a-13:0/i-20:0) + Phosphate; catalysed by Phosphatidylglycerophosphatase and protein-tyrosine phosphatase 1 (PTPMT1)
7. PG(a-13:0/i-20:0) + CDP-DG(a-25:0/i-21:0) => Cytidine monophosphate + CL(a-13:0/i-20:0/a-25:0/i-21:0); catalysed by Cardiolipin synthase (CRLS1)

Linked pathways:
Glycolysis via Dihydroxyacetone phosphate

Proteins:
Phosphatidate cytidylyltransferase 2 (CDS2, O95674); Cardiolipin synthase (CRLS1, Q9UJA2); CDP-diacylglycerol--glycerol-3-phosphate 3-phosphatidyltransferase, mitochondrial (PGS1, Q32NB8); Glycerol-3-phosphate acyltransferase 1, mitochondrial (GPAM, Q9HCL2); Glycerol-3-phosphate dehydrogenase [NAD(+)], cytoplasmic (GPD1, P21695); Phosphatidylglycerophosphatase and protein-tyrosine phosphatase 1 (PTPMT1, Q8WUK0); 1-acyl-sn-glycerol-3-phosphate acyltransferase epsilon (AGPAT5, Q9NUQ2)

Metabolites:
Anteisotridecanoyl-CoA; CDP-DG(a-13:0/i-20:0); CDP-DG(a-25:0/i-21:0); CL(a-13:0/i-20:0/a-25:0/i-21:0); Coenzyme A; Cytidine monophosphate; Cytidine triphosphate; Dihydroxyacetone phosphate; Glycerol 3-phosphate; Hydrogen Ion; Isoeicosanoyl-CoA; LPA(a-13:0/0:0); NAD; NADH; PA(a-13:0/i-20:0); PG(a-13:0/i-20:0); PGP(a-13:0/i-20:0); Phosphate; Pyrophosphate; Water

References:
PMID 16678169, PMID 21173190, PMID 22409430, PMID 18238778, PMID 16460752, PMID 24549054, PMID 7772607, PMID 14702039, PMID 17974005